Porphyrin metabolism - Vibrio sp. J383
KEGG pathway viz00860
Organism: Vibrio sp. J383 (Prokaryotes > Bacteria > other Gammaproteobacteria > Vibrio)
Derived from the reference map by orthology, which does not show that the pathway is active here.
Only part of this genome's gene assignments is listed here.
Class: Metabolism > Metabolism of cofactors and vitamins

## Heme biosynthesis, plants and bacteria, glutamate => heme (module M00121, complete in this genome)
1) L-Glutamate => L-Glutamyl-tRNA(Glu). tRNA(Glu) + L-Glutamate + ATP <=> L-Glutamyl-tRNA(Glu) + Diphosphate + AMP (R05578, EC 6.1.1.17). Catalysed by glutamyl-tRNA synthetase: gltX (M4S28_05070).
2) L-Glutamyl-tRNA(Glu) => (S)-4-Amino-5-oxopentanoate. L-Glutamyl-tRNA(Glu) + NADPH + H+ <=> (S)-4-Amino-5-oxopentanoate + tRNA(Glu) + NADP+ (R04109, EC 1.2.1.70). Catalysed by glutamyl-tRNA reductase: hemA (M4S28_04980).
3) (S)-4-Amino-5-oxopentanoate => 5-Aminolevulinate. Reaction R02272.
4) 5-Aminolevulinate => Porphobilinogen. 2 5-Aminolevulinate <=> Porphobilinogen + 2 H2O (R00036, EC 4.2.1.24). Catalysed by porphobilinogen synthase: hemB (M4S28_01800).
5) Porphobilinogen => Hydroxymethylbilane. 4 Porphobilinogen + H2O <=> Hydroxymethylbilane + 4 Ammonia (R00084, EC 2.5.1.61). Catalysed by hydroxymethylbilane synthase: hemC (M4S28_00805).
6) Hydroxymethylbilane => Uroporphyrinogen III. Reaction R03165.
7) Uroporphyrinogen III => Coproporphyrinogen III. Uroporphyrinogen III <=> Coproporphyrinogen III + 4 CO2 (R03197, EC 4.1.1.37). Catalysed by uroporphyrinogen decarboxylase: hemE (M4S28_00350).
8) Coproporphyrinogen III => Protoporphyrinogen IX. Coproporphyrinogen III + Oxygen <=> Protoporphyrinogen IX + 2 CO2 + 2 H2O (R03220, EC 1.3.3.3). Catalysed by coproporphyrinogen III oxidase: hemF (M4S28_01095). Alternatively: Coproporphyrinogen III + 2 S-Adenosyl-L-methionine <=> Protoporphyrinogen IX + 2 CO2 + 2 L-Methionine + 2 5'-Deoxyadenosine (R06895, EC 1.3.98.3). Catalysed by oxygen-independent coproporphyrinogen III oxidase: hemN (M4S28_01845).
9) Protoporphyrinogen IX => Protoporphyrin. Protoporphyrinogen IX + 3 Quinone <=> Protoporphyrin + 3 Hydroquinone (R09489, EC 1.3.5.3). Catalysed by menaquinone-dependent protoporphyrinogen oxidase: hemG (M4S28_01455).
10) Protoporphyrin => Heme. Protoporphyrin + Fe2+ <=> Heme + 2 H+ (R00310, EC 4.98.1.1). Catalysed by protoporphyrin/coproporphyrin ferrochelatase: hemH (M4S28_13195).

## Cobalamin biosynthesis, cobyrinate a,c-diamide => cobalamin (module M00122, complete in this genome)
1) Cob(II)yrinate a,c diamide => Adenosyl cobyrinate a,c diamide. 2 ATP + 2 Cob(II)yrinate a,c diamide + [Reduced NADPH---hemoprotein reductase] <=> 2 Triphosphate + 2 Adenosyl cobyrinate a,c diamide + [Oxidized NADPH---hemoprotein reductase] (R12184, EC 2.5.1.17). Catalysed by cob(I)alamin adenosyltransferase: cobO (M4S28_12335).
2) Adenosyl cobyrinate a,c diamide => Adenosyl cobyrinate hexaamide. Reaction R05225.
3) Adenosyl cobyrinate hexaamide => Adenosyl cobinamide. Reaction R07302.
4) Adenosyl cobinamide => Adenosyl cobinamide phosphate. Adenosyl cobinamide + ATP <=> Adenosyl cobinamide phosphate + ADP (R05221, EC 2.7.1.156). Catalysed by adenosylcobinamide kinase / adenosylcobinamide-phosphate guanylyltransferase: cobU (M4S28_08410). Alternatively: Adenosyl cobinamide + GTP <=> Adenosyl cobinamide phosphate + GDP (R06558, EC 2.7.1.156). Catalysed by adenosylcobinamide kinase / adenosylcobinamide-phosphate guanylyltransferase: cobU.
5) Adenosyl cobinamide phosphate => Adenosine-GDP-cobinamide. Adenosyl cobinamide phosphate + GTP <=> Adenosine-GDP-cobinamide + Diphosphate (R05222, EC 2.7.7.62). Catalysed by adenosylcobinamide kinase / adenosylcobinamide-phosphate guanylyltransferase: cobU.
6) New starting compound: Dimethylbenzimidazole => N1-(5-Phospho-alpha-D-ribosyl)-5,6-dimethylbenzimidazole. Nicotinate D-ribonucleotide + Dimethylbenzimidazole <=> Nicotinate + N1-(5-Phospho-alpha-D-ribosyl)-5,6-dimethylbenzimidazole + H+ (R04148, EC 2.4.2.21). Catalysed by nicotinate-nucleotide--dimethylbenzimidazole phosphoribosyltransferase: cobT (M4S28_08400).
7) N1-(5-Phospho-alpha-D-ribosyl)-5,6-dimethylbenzimidazole => alpha-Ribazole. N1-(5-Phospho-alpha-D-ribosyl)-5,6-dimethylbenzimidazole + H2O <=> alpha-Ribazole + Orthophosphate (R04594, EC 3.1.3.73). Catalysed by alpha-ribazole phosphatase: M4S28_08415.
8) Adenosine-GDP-cobinamide + alpha-Ribazole => Cobamide coenzyme. Reaction R05223.

## Further reactions
* Uroporphyrinogen III => Precorrin 2. 2 S-Adenosyl-L-methionine + Uroporphyrinogen III <=> 2 S-Adenosyl-L-homocysteine + Precorrin 2 (R03194, EC 2.1.1.107). Catalysed by uroporphyrin-III C-methyltransferase: cobA (M4S28_22840).
* Coproporphyrin III => Fe-coproporphyrin III. Fe-coproporphyrin III + 2 H+ <=> Coproporphyrin III + Fe2+ (R11329, EC 4.99.1.9). Catalysed by protoporphyrin/coproporphyrin ferrochelatase: hemH.
* Cob(I)yrinate a,c diamide => Adenosyl cobyrinate a,c diamide. Cob(I)yrinate a,c diamide + ATP <=> Adenosyl cobyrinate a,c diamide + Triphosphate (R05220, EC 2.5.1.17). Catalysed by cob(I)alamin adenosyltransferase: cobO.
* Uroporphyrinogen I => Coproporphyrinogen I. Uroporphyrinogen I <=> Coproporphyrinogen I + 4 CO2 (R04972, EC 4.1.1.37). Catalysed by uroporphyrinogen decarboxylase: hemE.
* Heme => Heme O. Heme + H2O + trans,trans-Farnesyl diphosphate <=> Heme O + Diphosphate (R07411, EC 2.5.1.141). Catalysed by heme o synthase: cyoE (M4S28_06285), cyoE (M4S28_25045).
* Cob(I)alamin => Cobamide coenzyme. ATP + Cob(I)alamin <=> Triphosphate + Cobamide coenzyme (R01492, EC 2.5.1.17). Catalysed by cob(I)alamin adenosyltransferase: cobO.
* Cobinamide => Adenosyl cobinamide. ATP + Cobinamide <=> Triphosphate + Adenosyl cobinamide (R07268, EC 2.5.1.17). Catalysed by cob(I)alamin adenosyltransferase: cobO.

## Modules complete in this genome
* Heme biosynthesis, plants and bacteria, glutamate => heme (M00121)
* Cobalamin biosynthesis, cobyrinate a,c-diamide => cobalamin (M00122)
